One subsystem of Pseudoalteromonas haloplanktis TAC125 (ModelSEED/ProjectNotebooks), a genome-scale metabolic model of Pseudoalteromonas translucida TAC125: 10 reactions and 10 genes.
The model file names no subsystems; reactions are grouped by the subsystem or pathway that their identifiers have in BiGG, VMH, KEGG or MetaCyc, so a group may be only a fragment of its pathway.

1. chorismate pyruvate-lyase (4-hydroxybenzoate-forming), EC 4.1.3.40
   Chorismate → Pyruvate + 4-Hydroxybenzoate  (cytosol)
   Genes: GAP

2. Hydroxybenzoate octaprenyltransferase, EC 2.5.1.-, 2.5.1.39
   4-Hydroxybenzoate + Farnesylfarnesylgeraniol → 3-Octaprenyl-4-hydroxybenzoate + PPi  (cytosol)
   Genes: peg_2323

3. Octaprenyl-hydroxybenzoate decarboxylase, EC 4.1.1.-
   3-Octaprenyl-4-hydroxybenzoate + H+ → CO2 + 2-Octaprenylphenol  (cytosol)
   Genes: peg_195 or peg_2311

4. rxn03394, EC 1.14.13.-
   H+ + O2 + 2-Octaprenylphenol + NADPH → NADP + H2O + 2-Octaprenyl-6-hydroxyphenol  (cytosol)
   Genes: peg_2669

5. 2-octaprenyl-6-hydroxyphenol methylase, EC 2.1.1.222
   S-Adenosyl-L-methionine + 2-Octaprenyl-6-hydroxyphenol ⇌ S-Adenosyl-homocysteine + H+ + 2-Octaprenyl-6-methoxyphenol  (cytosol)
   Genes: peg_2115

6. 3-demethylubiquinone-9 3-o-methyltransferase, EC 2.1.1.64
   S-Adenosyl-L-methionine + 2-Octaprenyl-3-methyl-5-hydroxy-6-methoxy-1,4-benzoquinone ⇌ S-Adenosyl-homocysteine + Ubiquinone-8  (cytosol)
   Genes: peg_2115

7. L-Tyrosine:2-oxoglutarate aminotransferase, EC 2.6.1.1, 2.6.1.5, 2.6.1.57
   2-Oxoglutarate + L-Tyrosine ⇌ L-Glutamate + p-hydroxyphenylpyruvate  (cytosol)
   Genes: peg_3418

8. rxn03397, EC 2.1.1.201
   S-Adenosyl-L-methionine + 2-Octaprenyl-6-methoxy-1,4-benzoquinone → 2-Octaprenyl-3-methyl-6-methoxy-1,4-benzoquinone + S-Adenosyl-homocysteine + H+  (cytosol)
   Genes: peg_2667

9. 2-Octaprenyl-3-methyl-6-methoxy-1,4-benzoquinone ,NADPH2:oxygen, EC 1.14.13.-
   2-Octaprenyl-3-methyl-6-methoxy-1,4-benzoquinone + O2 + NADPH → NADP + 2-Octaprenyl-3-methyl-5-hydroxy-6-methoxy-1,4-benzoquinone + H2O  (cytosol)
   Genes: peg_537 or peg_900

10. rxn04674, EC 2.1.1.163
   S-Adenosyl-L-methionine + Demethylphylloquinone → S-Adenosyl-homocysteine + H+ + Vitamin K1  (cytosol)
   Genes: peg_2667

Subsystem: Ubiquinone and other terpenoid-quinone biosynthesis